JX_bin_36_pep (JianfengLiu1/Biohydrogen_GEMs_iMeta): Metabolite Repair
Organism: an organism or community that the file does not name
6 reactions and 1 gene.
The model file names no subsystems; reactions are grouped by the subsystem or pathway that their identifiers have in BiGG, VMH, KEGG or MetaCyc, so a group may be only a fragment of its pathway.

1. NADH hydratase (NADHHR)
   H2O + Nicotinamide adenine dinucleotide - reduced => (R)-NADHX  (cytosol)
   Genes: none (spontaneous)

2. NADHX epimerase (NADHXE)
   Adenosine 5'-(3-{5-[(2S)-5-carbamoyl-2-hydroxy-3,4-dihydropyridin-1-yl]-5-deoxy-?-D-ribofuranosyl} dihydrogen diphosphate) <=> (R)-NADHX  (cytosol)
   Genes: JX_bin_36_GM001771

3. NADHX dehydratase (NADHXD)
   ADP + Adenosine 5'-(3-{5-[(2S)-5-carbamoyl-2-hydroxy-3,4-dihydropyridin-1-yl]-5-deoxy-?-D-ribofuranosyl} dihydrogen diphosphate) => AMP + H+ + Nicotinamide adenine dinucleotide - reduced + Phosphate  (cytosol)
   Genes: JX_bin_36_GM001771

4. NADPH hydratase (NADPHHR)
   H2O + Nicotinamide adenine dinucleotide phosphate - reduced => (R)-NADPHX  (cytosol)
   Genes: none (spontaneous)

5. NADPHX epimerase (NADPHXE)
   (R)-NADPHX <=> (S)-NADPHX  (cytosol)
   Genes: JX_bin_36_GM001771

6. NADPHX dehydratase (NADPHXD)
   ADP + (S)-NADPHX => AMP + H+ + Nicotinamide adenine dinucleotide phosphate - reduced + Phosphate  (cytosol)
   Genes: JX_bin_36_GM001771